Fatty acid biosynthesis in Streptococcus agalactiae CCUG 44050
Subsystem of AGORA2 Streptococcus agalactiae CCUG 44050, a genome-scale metabolic model of Streptococcus agalactiae CCUG 44050, version 2.01. It holds 3 reactions and 1 gene.

1. 3-Hydroxy-OPC4-CoA :NAD+ Oxidoreductase
   3-Hydroxy-OPC4-CoA + NAD+ <-> 3-Oxo-OPC4-CoA + H+ + NADH  (cytosol)
   Genes: SAG0068_RS112035

2. 3-Hydroxy-OPC6-CoA:NAD+ Oxidoreductase
   3-Hydroxy-OPC6-CoA + NAD+ <-> 3-Oxo-OPC6-CoA + H+ + NADH  (cytosol)
   Genes: SAG0068_RS112035

3. 3-Hydroxy-OPC8-CoA:NAD+ Oxidoreductase
   3-Hydroxy-OPC8-CoA + NAD+ <-> 3-Oxo-OPC8-CoA + H+ + NADH  (cytosol)
   Genes: SAG0068_RS112035